BiGGr 562_13557: Nucleotide Metabolism
Organism: Escherichia coli (genome 562.13557)
9 reactions and 9 genes.
The model file names no subsystems; reactions are grouped by the subsystem or pathway that their identifiers have in BiGG, VMH, KEGG or MetaCyc, so a group may be only a fragment of its pathway.

1. cytidine kinase (GTP)
   cytidine + GTP(4-) → cytidine 5'-monophosphate(2-) + GDP(3-) + hydron  (cytosol)
   Genes: CEFGEMMK_02722

2. deoxyuridine phosphorylase
   2'-deoxyuridine + phosphate ⇌ 2-deoxy-alpha-D-ribose 1-phosphate(2-) + uracil  (cytosol)
   Genes: CEFGEMMK_05309 or CEFGEMMK_05311

3. purine-nucleoside phosphorylase (Deoxyadenosine)
   2'-deoxyadenosine + phosphate ⇌ 2-deoxy-alpha-D-ribose 1-phosphate(2-) + adenine  (cytosol)
   Genes: CEFGEMMK_05311

4. uridine kinase (ATP:Uridine)
   ATP(4-) + uridine → ADP(3-) + hydron + uridine 5'-monophosphate(2-)  (cytosol)
   Genes: CEFGEMMK_02722

5. Nucleoside triphosphate pyrophosphorylase (gtp)
   GTP(4-) + H2O → guanosine 5'-monophosphate(2-) + hydron + diphosphate(3-)  (cytosol)
   Genes: CEFGEMMK_00099 or CEFGEMMK_03545

6. ADPribose diphosphatase
   ADP-D-ribose(2-) + H2O → adenosine 5'-monophosphate(2-) + 2 hydron + D-ribofuranose 5-phosphate(2-)  (cytosol)
   Genes: CEFGEMMK_04151 or CEFGEMMK_03820

7. Nucleoside triphosphate pyrophosphorylase (itp)
   H2O + ITP(4-) → hydron + IMP(2-) + diphosphate(3-)  (cytosol)
   Genes: CEFGEMMK_03742

8. Nucleoside triphosphate pyrophosphorylase (xtp)
   H2O + XTP(4-) → hydron + diphosphate(3-) + 5'-xanthylate(2-)  (cytosol)
   Genes: CEFGEMMK_03742

9. pyridoxamine kinase
   ATP(4-) + pyridoxaminium(1+) → ADP(3-) + hydron + pyridoxamine 5'-phosphate(1-)  (cytosol)
   Genes: CEFGEMMK_03183